One subsystem of modelPP_PH20 (edkerk/pcSecYeastSpecies), a genome-scale metabolic model of Komagataella phaffii GS115: 6212 reactions and 186 genes (part 19 of 31).
The model file names no subsystems; reactions are grouped by the subsystem or pathway that their identifiers have in BiGG, VMH, KEGG or MetaCyc, so a group may be only a fragment of its pathway.

- H2O [cytoplasm] + PAS_chr3_0386_translocate_3 [cytoplasm] => PAS_chr3_0386 [endoplasmic reticulum] + PAS_chr3_0386_sp [endoplasmic reticulum]. PAS_chr3_0386_Signal peptidase, no gene assigned.
- PAS_chr3_0386_sp [endoplasmic reticulum] => PAS_chr3_0386_sp [cytoplasm]. PAS_chr3_0386_export sp to cytosol, no gene assigned.
- 8 Ubiquitin_for_Transfer [cytoplasm] + PAS_chr3_0386_misf_G5 [endoplasmic reticulum] => 8 Ubiquitin [cytoplasm] + PAS_chr3_0386_misf_G6 [cytoplasm]. PAS_chr3_0386_ERADM_sec_Sbh1p_Sss1p_Ssh1p_Cdc48p_Ubx2p_Ufd1p_Npl4p_complex, no gene assigned.
- PAS_chr3_0386_COP_coated [endoplasmic reticulum] => PAS_chr3_0386_COP_coated [cytoplasm]. PAS_chr3_0386_COPII_common_ERGLA_Sec12p_Sar1p_Sec23p_Sec24p_Erv29p COPII formation, no gene assigned.
- H2O [cytoplasm] + GTP [cytoplasm] + PAS_chr3_0386_COP_coated [cytoplasm] => H+ [cytoplasm] + Phosphate [cytoplasm] + GDP [cytoplasm] + PAS_chr3_0386 [Golgi]. PAS_chr3_0386_COPII_common_ERGLA_Ypt1p_Uso1p_bug1p_Bet3p_Bet5p_Trs20p_Trs23p_Trs31p_Trs33p COPII fusion, no gene assigned.
- 2 H2O [cytoplasm] + 2 GTP [cytoplasm] + PAS_chr3_0386_mature [Golgi] => 2 H+ [cytoplasm] + 2 Phosphate [cytoplasm] + 2 GDP [cytoplasm] + PAS_chr3_0386_mature_COPI_G1 [cytoplasm]. PAS chr3 0386 mature GLER COPI formation Arf1p Gea2p Rer1p Erd2p Cop1p Sec26p Sec27p Sec21p Ret2p Sec28p Ret3p, no gene assigned.
- PAS_chr3_0386_mature_COPI_G1 [cytoplasm] => PAS_chr3_0386_mature [endoplasmic reticulum]. PAS chr3 0386 mature GLER COPI uncoating and fission Rer1p Ret2p Cop1p Sec27p Sec21p Bet1p, no gene assigned.
- PAS_chr3_0386_mature [endoplasmic reticulum] => PAS_chr3_0386_folding [endoplasmic reticulum membrane]. PAS_chr3_0386_mature_GLER3_final demand, no gene assigned.
- PAS_chr3_0386_folding [endoplasmic reticulum membrane] => BMTer_no_5_fwd_complex [cytoplasm]. BMTer_no_5_fwd_complex_formation, no gene assigned.
- PAS_chr3_0386_folding [endoplasmic reticulum membrane] => GPIMTer_no_5_fwd_complex [cytoplasm]. GPIMTer_no_5_fwd_complex_formation, no gene assigned.
- PAS_chr3_0386_folding [endoplasmic reticulum membrane] => H5MTer_no_5_fwd_complex [cytoplasm]. H5MTer_no_5_fwd_complex_formation, no gene assigned.
- PAS_chr3_0386_folding [endoplasmic reticulum membrane] => H6MTer_no_5_fwd_complex [cytoplasm]. H6MTer_no_5_fwd_complex_formation, no gene assigned.
- PAS_chr3_0386_folding [endoplasmic reticulum membrane] => H6MTer_no_5_rvs_complex [cytoplasm]. H6MTer_no_5_rvs_complex_formation, no gene assigned.
- PAS_chr3_0402_peptide [cytoplasm] => PAS_chr3_0402_peptide [mitochondrion]. Importing PAS_chr3_0402 into m, no gene assigned.
- PAS_chr3_0402_subunit [mitochondrion] => PAS_chr3_0402_subunit [cytoplasm]. export PAS_chr3_0402 subunit from m, no gene assigned.
- PAS_chr3_0408_peptide [cytoplasm] => PAS_chr3_0408_peptide [mitochondrion]. Importing PAS_chr3_0408 into m, no gene assigned.
- PAS_chr3_0408_subunit [mitochondrion] => PAS_chr3_0408_subunit [cytoplasm]. export PAS_chr3_0408 subunit from m, no gene assigned.
- 22 H2O [cytoplasm] + 22 ATP [cytoplasm] + PAS_chr3_0409_translocate_3 [cytoplasm] => 22 H+ [cytoplasm] + 22 Phosphate [cytoplasm] + 22 ADP [cytoplasm] + PAS_chr3_0409 [endoplasmic reticulum]. PAS_chr3_0409_Post_translation_PSTA_sec_BIP_NEFS_complex, no gene assigned.
- H2O [cytoplasm] + PAS_chr3_0409_translocate_3 [cytoplasm] => PAS_chr3_0409 [endoplasmic reticulum] + PAS_chr3_0409_sp [endoplasmic reticulum]. PAS_chr3_0409_Signal peptidase, no gene assigned.
- PAS_chr3_0409_sp [endoplasmic reticulum] => PAS_chr3_0409_sp [cytoplasm]. PAS_chr3_0409_export sp to cytosol, no gene assigned.
- 8 Ubiquitin_for_Transfer [cytoplasm] + PAS_chr3_0409_OG_M1_misf_G5 [endoplasmic reticulum] => 8 Ubiquitin [cytoplasm] + PAS_chr3_0409_OG_M1_misf_G6 [cytoplasm]. PAS_chr3_0409_OG_M1_Survaliancecplx formation of misfoled protein_Yos9p_Hrd1p_Hrd3p, no gene assigned.
- PAS_chr3_0409_OG_M1_misf_G6 [cytoplasm] => 2 D-Mannose [endoplasmic reticulum] + PAS_chr3_0409_misfolding [cytoplasm]. PAS chr3 0409 OG M1 ERAD sec Dsk2p Rad23p Png1p Uba1p complex, no gene assigned.
- PAS_chr3_0409_OG_M1_COP_coated [endoplasmic reticulum] => PAS_chr3_0409_OG_M1_COP_coated [cytoplasm]. PAS_chr3_0409_OG_M1_COPII_common_ERGLA_Sec12p_Sar1p_Sec23p_Sec24p_Erv29p COPII formation, no gene assigned.
- H2O [cytoplasm] + GTP [cytoplasm] + PAS_chr3_0409_OG_M1_COP_coated [cytoplasm] => H+ [cytoplasm] + Phosphate [cytoplasm] + GDP [cytoplasm] + PAS_chr3_0409_OG_M1 [Golgi]. PAS_chr3_0409_OG_M1_COPII_common_ERGLA_Ypt1p_Uso1p_bug1p_Bet3p_Bet5p_Trs20p_Trs23p_Trs31p_Trs33p COPII fusion, no gene assigned.
- H2O [cytoplasm] + GTP [cytoplasm] + PAS_chr3_0409_OG_M1_GOG_G1_mature [Golgi] => H+ [cytoplasm] + Phosphate [cytoplasm] + GDP [cytoplasm] + PAS_chr3_0409_folding [cell envelope]. PAS chr3 0409 OG M1 GOG G1 mature LDSV Arf1p Sec3p Sec5p Sec6p Sec8p Sec10p Sec15p Exo70p Exo84p Sec4p Chc1p Clc1p, no gene assigned.
- PAS_chr3_0409_folding [cell envelope] => NAt3_1_no_1_fwd_complex [cytoplasm]. NAt3_1_no_1_fwd_complex_formation, no gene assigned.
- PAS_chr3_0409_folding [cell envelope] => NAt3_1_no_1_rvs_complex [cytoplasm]. NAt3_1_no_1_rvs_complex_formation, no gene assigned.
- PAS_chr3_0424_peptide [cytoplasm] => PAS_chr3_0424_peptide [mitochondrion]. Importing PAS_chr3_0424 into m, no gene assigned.
- PAS_chr3_0424_subunit [mitochondrion] => PAS_chr3_0424_subunit [cytoplasm]. export PAS_chr3_0424 subunit from m, no gene assigned.
- 9 H2O [cytoplasm] + 9 ATP [cytoplasm] + PAS_chr3_0425_translocate_3 [cytoplasm] => 9 H+ [cytoplasm] + 9 Phosphate [cytoplasm] + 9 ADP [cytoplasm] + PAS_chr3_0425 [endoplasmic reticulum]. PAS_chr3_0425_Post_translation_PSTA_sec_BIP_NEFS_complex, no gene assigned.
- H2O [cytoplasm] + PAS_chr3_0425_translocate_3 [cytoplasm] => PAS_chr3_0425 [endoplasmic reticulum] + PAS_chr3_0425_sp [endoplasmic reticulum]. PAS_chr3_0425_Signal peptidase, no gene assigned.
- PAS_chr3_0425_sp [endoplasmic reticulum] => PAS_chr3_0425_sp [cytoplasm]. PAS_chr3_0425_export sp to cytosol, no gene assigned.
- 8 Ubiquitin_for_Transfer [cytoplasm] + PAS_chr3_0425_M9_misf_G5 [endoplasmic reticulum] => 8 Ubiquitin [cytoplasm] + PAS_chr3_0425_M9_misf_G6 [cytoplasm]. PAS chr3 0425 M9 ERADM sec Sbh1p Sss1p Ssh1p Cdc48p Ubx2p Ufd1p Npl4p complex, no gene assigned.
- PAS_chr3_0425_M9_misf_G6 [cytoplasm] => 6 N-Acetyl-D-glucosamine 1-phosphate [cytoplasm] + 21 D-Mannose [endoplasmic reticulum] + PAS_chr3_0425_misfolding [cytoplasm]. PAS chr3 0425 M9 ERAD sec Dsk2p Rad23p Png1p Uba1p complex, no gene assigned.
- PAS_chr3_0425_M8_COP_coated [endoplasmic reticulum] => PAS_chr3_0425_M8_COP_coated [cytoplasm]. PAS_chr3_0425_M8_COPII_common_ERGLA_Sec12p_Sar1p_Sec23p_Sec24p_Erv29p COPII formation, no gene assigned.
- H2O [cytoplasm] + GTP [cytoplasm] + PAS_chr3_0425_M8_COP_coated [cytoplasm] => H+ [cytoplasm] + Phosphate [cytoplasm] + GDP [cytoplasm] + PAS_chr3_0425_M8 [Golgi]. PAS_chr3_0425_M8_COPII_common_ERGLA_Ypt1p_Uso1p_bug1p_Bet3p_Bet5p_Trs20p_Trs23p_Trs31p_Trs33p COPII fusion, no gene assigned.
- 2 H2O [cytoplasm] + 2 GTP [cytoplasm] + PAS_chr3_0425_M8_GNG_G4_mature [Golgi] => 2 H+ [cytoplasm] + 2 Phosphate [cytoplasm] + 2 GDP [cytoplasm] + PAS_chr3_0425_M8_GNG_G4_mature_COPI_G1 [cytoplasm]. PAS chr3 0425 M8 GNG G4 mature GLER COPI formation Arf1p Gea2p Rer1p Erd2p Cop1p Sec26p Sec27p Sec21p Ret2p Sec28p Ret3p, no gene assigned.
- PAS_chr3_0425_M8_GNG_G4_mature_COPI_G1 [cytoplasm] => PAS_chr3_0425_mature [endoplasmic reticulum]. PAS chr3 0425 M8 GNG G4 mature GLER COPI uncoating and fission Rer1p Ret2p Cop1p Sec27p Sec21p Bet1p, no gene assigned.
- PAS_chr3_0425_mature [endoplasmic reticulum] => PAS_chr3_0425_folding [endoplasmic reticulum membrane]. PAS_chr3_0425_M8_GNG_G4_mature_GLER3_final demand, no gene assigned.
- PAS_chr3_0425_folding [endoplasmic reticulum membrane] => CERH124_no_1_fwd_complex [cytoplasm]. CERH124_no_1_fwd_complex_formation, no gene assigned.
- PAS_chr3_0425_folding [endoplasmic reticulum membrane] => CERH126_no_1_fwd_complex [cytoplasm]. CERH126_no_1_fwd_complex_formation, no gene assigned.
- PAS_chr3_0425_folding [endoplasmic reticulum membrane] => PSPHS_no_1_fwd_complex [cytoplasm]. PSPHS_no_1_fwd_complex_formation, no gene assigned.
- 2 H2O [cytoplasm] + 2 ATP [cytoplasm] + PAS_chr3_0428_translocate_3 [cytoplasm] => 2 H+ [cytoplasm] + 2 Phosphate [cytoplasm] + 2 ADP [cytoplasm] + PAS_chr3_0428 [endoplasmic reticulum]. PAS_chr3_0428_Post_translation_PSTA_sec_BIP_NEFS_complex, no gene assigned.
- H2O [cytoplasm] + PAS_chr3_0428_translocate_3 [cytoplasm] => PAS_chr3_0428 [endoplasmic reticulum] + PAS_chr3_0428_sp [endoplasmic reticulum]. PAS_chr3_0428_Signal peptidase, no gene assigned.
- PAS_chr3_0428_sp [endoplasmic reticulum] => PAS_chr3_0428_sp [cytoplasm]. PAS_chr3_0428_export sp to cytosol, no gene assigned.
- 8 Ubiquitin_for_Transfer [cytoplasm] + PAS_chr3_0428_DSB_misf_G5 [endoplasmic reticulum] => 8 Ubiquitin [cytoplasm] + PAS_chr3_0428_DSB_misf_G6 [cytoplasm]. PAS_chr3_0428_DSB_Survaliancecplx formation of misfoled protein_Yos9p_Hrd1p_Hrd3p, no gene assigned.
- PAS_chr3_0428_DSB_COP_coated [endoplasmic reticulum] => PAS_chr3_0428_DSB_COP_coated [cytoplasm]. PAS_chr3_0428_DSB_COPII_common_ERGLA_Sec12p_Sar1p_Sec23p_Sec24p_Erv29p COPII formation, no gene assigned.
- H2O [cytoplasm] + GTP [cytoplasm] + PAS_chr3_0428_DSB_COP_coated [cytoplasm] => H+ [cytoplasm] + Phosphate [cytoplasm] + GDP [cytoplasm] + PAS_chr3_0428_DSB [Golgi]. PAS_chr3_0428_DSB_COPII_common_ERGLA_Ypt1p_Uso1p_Bet3p_Bet5p_Trs20p_Trs23p_Trs31p_Trs33p COPII fusion, no gene assigned.
- PAS_chr3_0428_DSB_mature [Golgi] => PAS_chr3_0428_folding [mitochondrion]. PAS chr3 0428 DSB mature transportFromGolgiToOthercompartment, no gene assigned.
- PAS_chr3_0429_peptide [cytoplasm] => PAS_chr3_0429_peptide [mitochondrion]. Importing PAS_chr3_0429 into m, no gene assigned.
- PAS_chr3_0429_subunit [mitochondrion] => PAS_chr3_0429_subunit [cytoplasm]. export PAS_chr3_0429 subunit from m, no gene assigned.
- PAS_chr3_0434_peptide [cytoplasm] => PAS_chr3_0434_peptide [mitochondrion]. Importing PAS_chr3_0434 into m, no gene assigned.
- PAS_chr3_0434_subunit [mitochondrion] => PAS_chr3_0434_subunit [cytoplasm]. export PAS_chr3_0434 subunit from m, no gene assigned.
- 14 H2O [cytoplasm] + 14 ATP [cytoplasm] + PAS_chr3_0440_translocate_3 [cytoplasm] => 14 H+ [cytoplasm] + 14 Phosphate [cytoplasm] + 14 ADP [cytoplasm] + PAS_chr3_0440 [endoplasmic reticulum]. PAS_chr3_0440_Post_translation_PSTA_sec_BIP_NEFS_complex, no gene assigned.
- H2O [cytoplasm] + PAS_chr3_0440_translocate_3 [cytoplasm] => PAS_chr3_0440 [endoplasmic reticulum] + PAS_chr3_0440_sp [endoplasmic reticulum]. PAS_chr3_0440_Signal peptidase, no gene assigned.
- PAS_chr3_0440_sp [endoplasmic reticulum] => PAS_chr3_0440_sp [cytoplasm]. PAS_chr3_0440_export sp to cytosol, no gene assigned.
- 8 Ubiquitin_for_Transfer [cytoplasm] + PAS_chr3_0440_M9_misf_G5 [endoplasmic reticulum] => 8 Ubiquitin [cytoplasm] + PAS_chr3_0440_M9_misf_G6 [cytoplasm]. PAS_chr3_0440_M9_Survaliancecplx formation of misfoled protein_Yos9p_Hrd1p_Hrd3p, no gene assigned.
- PAS_chr3_0440_M9_misf_G6 [cytoplasm] => 4 N-Acetyl-D-glucosamine 1-phosphate [cytoplasm] + 14 D-Mannose [endoplasmic reticulum] + PAS_chr3_0440_misfolding [cytoplasm]. PAS chr3 0440 M9 ERAD sec Dsk2p Rad23p Png1p Uba1p complex, no gene assigned.
- PAS_chr3_0440_M8_COP_coated [endoplasmic reticulum] => PAS_chr3_0440_M8_COP_coated [cytoplasm]. PAS_chr3_0440_M8_COPII_common_ERGLA_Sec12p_Sar1p_Sec23p_Sec24p_Erv29p COPII formation, no gene assigned.
- H2O [cytoplasm] + GTP [cytoplasm] + PAS_chr3_0440_M8_COP_coated [cytoplasm] => H+ [cytoplasm] + Phosphate [cytoplasm] + GDP [cytoplasm] + PAS_chr3_0440_M8 [Golgi]. PAS_chr3_0440_M8_COPII_common_ERGLA_Ypt1p_Uso1p_bug1p_Bet3p_Bet5p_Trs20p_Trs23p_Trs31p_Trs33p COPII fusion, no gene assigned.
- H2O [cytoplasm] + GTP [cytoplasm] + PAS_chr3_0440_M8_GNG_G4_mature [Golgi] => H+ [cytoplasm] + Phosphate [cytoplasm] + GDP [cytoplasm] + PAS_chr3_0440_folding [cell envelope]. PAS chr3 0440 M8 GNG G4 mature LDSV Arf1p Sec3p Sec5p Sec6p Sec8p Sec10p Sec15p Exo70p Exo84p Sec4p Chc1p Clc1p, no gene assigned.
- PAS_chr3_0440_folding [cell envelope] => L_LACt2r_no_1_fwd_complex [cytoplasm]. L_LACt2r_no_1_fwd_complex_formation, no gene assigned.
- PAS_chr3_0440_folding [cell envelope] => PYRt2_no_1_fwd_complex [cytoplasm]. PYRt2_no_1_fwd_complex_formation, no gene assigned.
- PAS_chr3_0440_folding [cell envelope] => D_LACt_no_1_fwd_complex [cytoplasm]. D_LACt_no_1_fwd_complex_formation, no gene assigned.
- PAS_chr3_0440_folding [cell envelope] => D_LACt_no_1_rvs_complex [cytoplasm]. D_LACt_no_1_rvs_complex_formation, no gene assigned.
- PAS_chr3_0440_folding [cell envelope] => L_LACt_no_1_fwd_complex [cytoplasm]. L_LACt_no_1_fwd_complex_formation, no gene assigned.
- PAS_chr3_0440_folding [cell envelope] => L_LACt_no_1_rvs_complex [cytoplasm]. L_LACt_no_1_rvs_complex_formation, no gene assigned.
- PAS_chr3_0440_folding [cell envelope] => D_LACt2_no_1_fwd_complex [cytoplasm]. D_LACt2_no_1_fwd_complex_formation, no gene assigned.
- PAS_chr3_0440_folding [cell envelope] => PYRt_no_1_fwd_complex [cytoplasm]. PYRt_no_1_fwd_complex_formation, no gene assigned.
- 7 H2O [cytoplasm] + 7 ATP [cytoplasm] + PAS_chr3_0454_translocate_3 [cytoplasm] => 7 H+ [cytoplasm] + 7 Phosphate [cytoplasm] + 7 ADP [cytoplasm] + PAS_chr3_0454 [endoplasmic reticulum]. PAS_chr3_0454_Post_translation_PSTA_sec_BIP_NEFS_complex, no gene assigned.
- H2O [cytoplasm] + PAS_chr3_0454_translocate_3 [cytoplasm] => PAS_chr3_0454 [endoplasmic reticulum] + PAS_chr3_0454_sp [endoplasmic reticulum]. PAS_chr3_0454_Signal peptidase, no gene assigned.
- PAS_chr3_0454_sp [endoplasmic reticulum] => PAS_chr3_0454_sp [cytoplasm]. PAS_chr3_0454_export sp to cytosol, no gene assigned.
- 8 Ubiquitin_for_Transfer [cytoplasm] + PAS_chr3_0454_OG_M1_M9_misf_G5 [endoplasmic reticulum] => 8 Ubiquitin [cytoplasm] + PAS_chr3_0454_OG_M1_M9_misf_G6 [cytoplasm]. PAS chr3 0454 OG M1 M9 ERADM sec Sbh1p Sss1p Ssh1p Cdc48p Ubx2p Ufd1p Npl4p complex, no gene assigned.
- PAS_chr3_0454_OG_M1_M9_misf_G6 [cytoplasm] => 4 N-Acetyl-D-glucosamine 1-phosphate [cytoplasm] + 15 D-Mannose [endoplasmic reticulum] + PAS_chr3_0454_misfolding [cytoplasm]. PAS chr3 0454 OG M1 M9 ERAD sec Dsk2p Rad23p Png1p Uba1p complex, no gene assigned.
- PAS_chr3_0454_OG_M1_M8_COP_coated [endoplasmic reticulum] => PAS_chr3_0454_OG_M1_M8_COP_coated [cytoplasm]. PAS_chr3_0454_OG_M1_M8_COPII_common_ERGLA_Sec12p_Sar1p_Sec23p_Sec24p_Erv29p COPII formation, no gene assigned.
- H2O [cytoplasm] + GTP [cytoplasm] + PAS_chr3_0454_OG_M1_M8_COP_coated [cytoplasm] => H+ [cytoplasm] + Phosphate [cytoplasm] + GDP [cytoplasm] + PAS_chr3_0454_OG_M1_M8 [Golgi]. PAS_chr3_0454_OG_M1_M8_COPII_common_ERGLA_Ypt1p_Uso1p_bug1p_Bet3p_Bet5p_Trs20p_Trs23p_Trs31p_Trs33p COPII fusion, no gene assigned.
- 2 H2O [cytoplasm] + 2 GTP [cytoplasm] + PAS_chr3_0454_OG_M1_M8_GNG_G4_GOG_G1_mature [Golgi] => 2 H+ [cytoplasm] + 2 Phosphate [cytoplasm] + 2 GDP [cytoplasm] + PAS_chr3_0454_OG_M1_M8_GNG_G4_GOG_G1_mature_COPI_G1 [cytoplasm]. PAS chr3 0454 OG M1 M8 GNG G4 GOG G1 mature GLER COPI formation Arf1p Gea2p Rer1p Erd2p Cop1p Sec26p Sec27p Sec21p Ret2p Sec28p Ret3p, no gene assigned.
- PAS_chr3_0454_OG_M1_M8_GNG_G4_GOG_G1_mature_COPI_G1 [cytoplasm] => PAS_chr3_0454_mature [endoplasmic reticulum]. PAS chr3 0454 OG M1 M8 GNG G4 GOG G1 mature GLER COPI uncoating and fission Rer1p Ret2p Cop1p Sec27p Sec21p Bet1p, no gene assigned.
- PAS_chr3_0454_mature [endoplasmic reticulum] => PAS_chr3_0454_folding [endoplasmic reticulum membrane]. PAS_chr3_0454_OG_M1_M8_GNG_G4_GOG_G1_mature_GLER3_final demand, no gene assigned.
- PAS_chr3_0454_folding [endoplasmic reticulum membrane] => GPIAT_no_2_fwd_complex [cytoplasm]. GPIAT_no_2_fwd_complex_formation, no gene assigned.
- PAS_chr3_0454_folding [endoplasmic reticulum membrane] => GPIAT_no_2_rvs_complex [cytoplasm]. GPIAT_no_2_rvs_complex_formation, no gene assigned.
- PAS_chr3_0460_peptide [cytoplasm] => PAS_chr3_0460_peptide [mitochondrion]. Importing PAS_chr3_0460 into m, no gene assigned.
- PAS_chr3_0460_subunit [mitochondrion] => PAS_chr3_0460_subunit [cytoplasm]. export PAS_chr3_0460 subunit from m, no gene assigned.
- PAS_chr3_0462_peptide [cytoplasm] => PAS_chr3_0462_peptide [mitochondrion]. Importing PAS_chr3_0462 into m, no gene assigned.
- PAS_chr3_0462_subunit [mitochondrion] => PAS_chr3_0462_subunit [cytoplasm]. export PAS_chr3_0462 subunit from m, no gene assigned.
- 13 H2O [cytoplasm] + 13 ATP [cytoplasm] + PAS_chr3_0467_translocate_3 [cytoplasm] => 13 H+ [cytoplasm] + 13 Phosphate [cytoplasm] + 13 ADP [cytoplasm] + PAS_chr3_0467 [endoplasmic reticulum]. PAS_chr3_0467_Post_translation_PSTA_sec_BIP_NEFS_complex, no gene assigned.
- H2O [cytoplasm] + PAS_chr3_0467_translocate_3 [cytoplasm] => PAS_chr3_0467 [endoplasmic reticulum] + PAS_chr3_0467_sp [endoplasmic reticulum]. PAS_chr3_0467_Signal peptidase, no gene assigned.
- PAS_chr3_0467_sp [endoplasmic reticulum] => PAS_chr3_0467_sp [cytoplasm]. PAS_chr3_0467_export sp to cytosol, no gene assigned.
- 8 Ubiquitin_for_Transfer [cytoplasm] + PAS_chr3_0467_GPI_G6_M9_misf_G5 [endoplasmic reticulum] => 8 Ubiquitin [cytoplasm] + PAS_chr3_0467_GPI_G6_M9_misf_G6 [cytoplasm]. PAS chr3 0467 GPI G6 M9 ERADM sec Sbh1p Sss1p Ssh1p Cdc48p Ubx2p Ufd1p Npl4p complex, no gene assigned.
- PAS_chr3_0467_GPI_G6_M9_misf_G6 [cytoplasm] => 2 N-Acetyl-D-glucosamine 1-phosphate [cytoplasm] + 7 D-Mannose [endoplasmic reticulum] + PAS_chr3_0467_misfolding [cytoplasm]. PAS chr3 0467 GPI G6 M9 ERAD sec Dsk2p Rad23p Png1p Uba1p complex, no gene assigned.
- PAS_chr3_0467_GPI_G6_M8_GPI_G1_COP [endoplasmic reticulum] => PAS_chr3_0467_GPI_G6_M8_GPI_G2_COP [cytoplasm]. PAS_chr3_0467_GPI_G6_M8_COPII_GPI_ERGLB_Sec13p_Sec31p_Sec16p_Sed4p_Sec5p_Sec17p COPII formation, no gene assigned.
- H2O [cytoplasm] + GTP [cytoplasm] + PAS_chr3_0467_GPI_G6_M8_GPI_G2_COP [cytoplasm] => H+ [cytoplasm] + Phosphate [cytoplasm] + GDP [cytoplasm] + PAS_chr3_0467_GPI_G6_M8 [Golgi]. PAS_chr3_0467_GPI_G6_M8_COPII_GPI_ERGLB_Ypt1p_Uso1p_Bet3p_Bet5p_Trs20p_Trs23p_Trs31p_Trs33p_complex COPII fusion, no gene assigned.
- 2 H2O [cytoplasm] + 2 GTP [cytoplasm] + PAS_chr3_0467_GPI_G6_M8_GNG_G4_mature [Golgi] => 2 H+ [cytoplasm] + 2 Phosphate [cytoplasm] + 2 GDP [cytoplasm] + PAS_chr3_0467_GPI_G6_M8_GNG_G4_mature_COPI_G1 [cytoplasm]. PAS chr3 0467 GPI G6 M8 GNG G4 mature GLER COPI formation Arf1p Gea2p Rer1p Erd2p Cop1p Sec26p Sec27p Sec21p Ret2p Sec28p Ret3p, no gene assigned.
- PAS_chr3_0467_GPI_G6_M8_GNG_G4_mature_COPI_G1 [cytoplasm] => PAS_chr3_0467_mature [endoplasmic reticulum]. PAS chr3 0467 GPI G6 M8 GNG G4 mature GLER COPI uncoating and fission Rer1p Ret2p Cop1p Sec27p Sec21p Bet1p, no gene assigned.
- PAS_chr3_0467_mature [endoplasmic reticulum] => PAS_chr3_0467_folding [endoplasmic reticulum membrane]. PAS_chr3_0467_GPI_G6_M8_GNG_G4_mature_GLER3_final demand, no gene assigned.
- PAS_chr3_0467_folding [endoplasmic reticulum membrane] => TRIGS_PP_no_3_fwd_complex [cytoplasm]. TRIGS_PP_no_3_fwd_complex_formation, no gene assigned.
- PAS_chr3_0467_folding [endoplasmic reticulum membrane] => TAGL_PP_no_3_fwd_complex [cytoplasm]. TAGL_PP_no_3_fwd_complex_formation, no gene assigned.
- PAS_chr3_0467_folding [endoplasmic reticulum membrane] => EPISTAT_PP_no_1_fwd_complex [cytoplasm]. EPISTAT_PP_no_1_fwd_complex_formation, no gene assigned.
- PAS_chr3_0467_folding [endoplasmic reticulum membrane] => ERGSTAT_PP_no_1_fwd_complex [cytoplasm]. ERGSTAT_PP_no_1_fwd_complex_formation, no gene assigned.
- PAS_chr3_0467_folding [endoplasmic reticulum membrane] => FECOSTAT_PP_no_1_fwd_complex [cytoplasm]. FECOSTAT_PP_no_1_fwd_complex_formation, no gene assigned.
- PAS_chr3_0467_folding [endoplasmic reticulum membrane] => LANOSTAT_PP_no_1_fwd_complex [cytoplasm]. LANOSTAT_PP_no_1_fwd_complex_formation, no gene assigned.
- PAS_chr3_0467_folding [endoplasmic reticulum membrane] => ZYMSTAT_PP_no_1_fwd_complex [cytoplasm]. ZYMSTAT_PP_no_1_fwd_complex_formation, no gene assigned.
- PAS_chr3_0482_peptide [cytoplasm] => PAS_chr3_0482_peptide [mitochondrion]. Importing PAS_chr3_0482 into m, no gene assigned.
- PAS_chr3_0482_subunit [mitochondrion] => PAS_chr3_0482_subunit [cytoplasm]. export PAS_chr3_0482 subunit from m, no gene assigned.
- 21 H2O [cytoplasm] + 21 ATP [cytoplasm] + PAS_chr3_0489_translocate_3 [cytoplasm] => 21 H+ [cytoplasm] + 21 Phosphate [cytoplasm] + 21 ADP [cytoplasm] + PAS_chr3_0489 [endoplasmic reticulum]. PAS_chr3_0489_Post_translation_PSTA_sec_BIP_NEFS_complex, no gene assigned.
- H2O [cytoplasm] + PAS_chr3_0489_translocate_3 [cytoplasm] => PAS_chr3_0489 [endoplasmic reticulum] + PAS_chr3_0489_sp [endoplasmic reticulum]. PAS_chr3_0489_Signal peptidase, no gene assigned.
- PAS_chr3_0489_sp [endoplasmic reticulum] => PAS_chr3_0489_sp [cytoplasm]. PAS_chr3_0489_export sp to cytosol, no gene assigned.
- 8 Ubiquitin_for_Transfer [cytoplasm] + PAS_chr3_0489_misf_G5 [endoplasmic reticulum] => 8 Ubiquitin [cytoplasm] + PAS_chr3_0489_misf_G6 [cytoplasm]. PAS_chr3_0489_Survaliancecplx formation of misfoled protein_Yos9p_Hrd1p_Hrd3p, no gene assigned.
- PAS_chr3_0489_COP_coated [endoplasmic reticulum] => PAS_chr3_0489_COP_coated [cytoplasm]. PAS_chr3_0489_COPII_common_ERGLA_Sec12p_Sar1p_Sec23p_Sec24p_Erv29p COPII formation, no gene assigned.
- H2O [cytoplasm] + GTP [cytoplasm] + PAS_chr3_0489_COP_coated [cytoplasm] => H+ [cytoplasm] + Phosphate [cytoplasm] + GDP [cytoplasm] + PAS_chr3_0489 [Golgi]. PAS_chr3_0489_COPII_common_ERGLA_Ypt1p_Uso1p_bug1p_Bet3p_Bet5p_Trs20p_Trs23p_Trs31p_Trs33p COPII fusion, no gene assigned.
- H2O [cytoplasm] + GTP [cytoplasm] + PAS_chr3_0489_mature [Golgi] => H+ [cytoplasm] + Phosphate [cytoplasm] + GDP [cytoplasm] + PAS_chr3_0489_folding [cell envelope]. PAS chr3 0489 mature LDSV Arf1p Sec3p Sec5p Sec6p Sec8p Sec10p Sec15p Exo70p Exo84p Sec4p Chc1p Clc1p, no gene assigned.
- PAS_chr3_0489_folding [cell envelope] => SO4ti_no_2_fwd_complex [cytoplasm]. SO4ti_no_2_fwd_complex_formation, no gene assigned.
- PAS_chr3_0495_peptide [cytoplasm] => PAS_chr3_0495_peptide [vacuolar membrane]. Importing PAS_chr3_0495 into vm, no gene assigned.
- PAS_chr3_0495_subunit [vacuolar membrane] => PAS_chr3_0495_subunit [cytoplasm]. export PAS_chr3_0495 subunit from vm, no gene assigned.
- 13 H2O [cytoplasm] + 13 ATP [cytoplasm] + PAS_chr3_0507_translocate_3 [cytoplasm] => 13 H+ [cytoplasm] + 13 Phosphate [cytoplasm] + 13 ADP [cytoplasm] + PAS_chr3_0507 [endoplasmic reticulum]. PAS_chr3_0507_Post_translation_PSTA_sec_BIP_NEFS_complex, no gene assigned.
- H2O [cytoplasm] + PAS_chr3_0507_translocate_3 [cytoplasm] => PAS_chr3_0507 [endoplasmic reticulum] + PAS_chr3_0507_sp [endoplasmic reticulum]. PAS_chr3_0507_Signal peptidase, no gene assigned.
- PAS_chr3_0507_sp [endoplasmic reticulum] => PAS_chr3_0507_sp [cytoplasm]. PAS_chr3_0507_export sp to cytosol, no gene assigned.
- 8 Ubiquitin_for_Transfer [cytoplasm] + PAS_chr3_0507_M9_misf_G5 [endoplasmic reticulum] => 8 Ubiquitin [cytoplasm] + PAS_chr3_0507_M9_misf_G6 [cytoplasm]. PAS_chr3_0507_M9_Survaliancecplx formation of misfoled protein_Yos9p_Hrd1p_Hrd3p, no gene assigned.
- PAS_chr3_0507_M9_misf_G6 [cytoplasm] => 2 N-Acetyl-D-glucosamine 1-phosphate [cytoplasm] + 7 D-Mannose [endoplasmic reticulum] + PAS_chr3_0507_misfolding [cytoplasm]. PAS chr3 0507 M9 ERAD sec Dsk2p Rad23p Png1p Uba1p complex, no gene assigned.
- PAS_chr3_0507_M8_COP_coated [endoplasmic reticulum] => PAS_chr3_0507_M8_COP_coated [cytoplasm]. PAS_chr3_0507_M8_COPII_common_ERGLA_Sec12p_Sar1p_Sec23p_Sec24p_Erv29p COPII formation, no gene assigned.
- H2O [cytoplasm] + GTP [cytoplasm] + PAS_chr3_0507_M8_COP_coated [cytoplasm] => H+ [cytoplasm] + Phosphate [cytoplasm] + GDP [cytoplasm] + PAS_chr3_0507_M8 [Golgi]. PAS_chr3_0507_M8_COPII_common_ERGLA_Ypt1p_Uso1p_Bet3p_Bet5p_Trs20p_Trs23p_Trs31p_Trs33p COPII fusion, no gene assigned.
- 2 H2O [cytoplasm] + 2 GTP [cytoplasm] + PAS_chr3_0507_M8_GNG_G4_mature [Golgi] => 2 H+ [cytoplasm] + 2 Phosphate [cytoplasm] + 2 GDP [cytoplasm] + PAS_chr3_0507_M8_GNG_G4_mature_COPI_G1 [cytoplasm]. PAS chr3 0507 M8 GNG G4 mature GLER COPI formation Arf1p Gea2p Rer1p Erd2p Cop1p Sec26p Sec27p Sec21p Ret2p Sec28p Ret3p, no gene assigned.
- PAS_chr3_0507_M8_GNG_G4_mature_COPI_G1 [cytoplasm] => PAS_chr3_0507_mature [endoplasmic reticulum]. PAS chr3 0507 M8 GNG G4 mature GLER COPI uncoating and fission Rer1p Ret2p Cop1p Sec27p Sec21p Bet1p, no gene assigned.
- 14 H2O [cytoplasm] + 14 ATP [cytoplasm] + PAS_chr3_0511_translocate_3 [cytoplasm] => 14 H+ [cytoplasm] + 14 Phosphate [cytoplasm] + 14 ADP [cytoplasm] + PAS_chr3_0511 [endoplasmic reticulum]. PAS_chr3_0511_Post_translation_PSTA_sec_BIP_NEFS_complex, no gene assigned.
- H2O [cytoplasm] + PAS_chr3_0511_translocate_3 [cytoplasm] => PAS_chr3_0511 [endoplasmic reticulum] + PAS_chr3_0511_sp [endoplasmic reticulum]. PAS_chr3_0511_Signal peptidase, no gene assigned.
- PAS_chr3_0511_sp [endoplasmic reticulum] => PAS_chr3_0511_sp [cytoplasm]. PAS_chr3_0511_export sp to cytosol, no gene assigned.
- 8 Ubiquitin_for_Transfer [cytoplasm] + PAS_chr3_0511_M9_misf_G5 [endoplasmic reticulum] => 8 Ubiquitin [cytoplasm] + PAS_chr3_0511_M9_misf_G6 [cytoplasm]. PAS_chr3_0511_M9_Survaliancecplx formation of misfoled protein_Yos9p_Hrd1p_Hrd3p, no gene assigned.
- PAS_chr3_0511_M9_misf_G6 [cytoplasm] => 2 N-Acetyl-D-glucosamine 1-phosphate [cytoplasm] + 7 D-Mannose [endoplasmic reticulum] + PAS_chr3_0511_misfolding [cytoplasm]. PAS chr3 0511 M9 ERAD sec Dsk2p Rad23p Png1p Uba1p complex, no gene assigned.
- PAS_chr3_0511_M8_COP_coated [endoplasmic reticulum] => PAS_chr3_0511_M8_COP_coated [cytoplasm]. PAS_chr3_0511_M8_COPII_common_ERGLA_Sec12p_Sar1p_Sec23p_Sec24p_Erv29p COPII formation, no gene assigned.
- H2O [cytoplasm] + GTP [cytoplasm] + PAS_chr3_0511_M8_COP_coated [cytoplasm] => H+ [cytoplasm] + Phosphate [cytoplasm] + GDP [cytoplasm] + PAS_chr3_0511_M8 [Golgi]. PAS_chr3_0511_M8_COPII_common_ERGLA_Ypt1p_Uso1p_bug1p_Bet3p_Bet5p_Trs20p_Trs23p_Trs31p_Trs33p COPII fusion, no gene assigned.
- 4 H2O [cytoplasm] + 4 GTP [cytoplasm] + PAS_chr3_0511_M8_GNG_G4_mature [Golgi] => 4 H+ [cytoplasm] + 4 Phosphate [cytoplasm] + 4 GDP [cytoplasm] + PAS_chr3_0511_folding [vacuolar membrane]. PAS_chr3_0511_M8_GNG_G4_mature_Direct vacuol transit pathway_Apl6p_Aps3p_Apm3p_Apl5p_Vam3p_Clc1p_Chc1p_Arf1p_Swa2p_Vps1p, no gene assigned.
- PAS_chr3_0511_folding [vacuolar membrane] => ABUTt2r_no_2_fwd_complex [cytoplasm]. ABUTt2r_no_2_fwd_complex_formation, no gene assigned.
- PAS_chr3_0511_folding [vacuolar membrane] => ABUTt2r_no_2_rvs_complex [cytoplasm]. ABUTt2r_no_2_rvs_complex_formation, no gene assigned.
- PAS_chr3_0511_folding [vacuolar membrane] => CHLt2_no_1_fwd_complex [cytoplasm]. CHLt2_no_1_fwd_complex_formation, no gene assigned.
- PAS_chr3_0519_peptide [cytoplasm] => PAS_chr3_0519_peptide [vacuolar membrane]. Importing PAS_chr3_0519 into vm, no gene assigned.
- PAS_chr3_0519_subunit [vacuolar membrane] => PAS_chr3_0519_subunit [cytoplasm]. export PAS_chr3_0519 subunit from vm, no gene assigned.
- 10 H2O [cytoplasm] + 10 ATP [cytoplasm] + PAS_chr3_0535_translocate_3 [cytoplasm] => 10 H+ [cytoplasm] + 10 Phosphate [cytoplasm] + 10 ADP [cytoplasm] + PAS_chr3_0535 [endoplasmic reticulum]. PAS_chr3_0535_Post_translation_PSTA_sec_BIP_NEFS_complex, no gene assigned.
- H2O [cytoplasm] + PAS_chr3_0535_translocate_3 [cytoplasm] => PAS_chr3_0535 [endoplasmic reticulum] + PAS_chr3_0535_sp [endoplasmic reticulum]. PAS_chr3_0535_Signal peptidase, no gene assigned.
- PAS_chr3_0535_sp [endoplasmic reticulum] => PAS_chr3_0535_sp [cytoplasm]. PAS_chr3_0535_export sp to cytosol, no gene assigned.
- 8 Ubiquitin_for_Transfer [cytoplasm] + PAS_chr3_0535_M9_misf_G5 [endoplasmic reticulum] => 8 Ubiquitin [cytoplasm] + PAS_chr3_0535_M9_misf_G6 [cytoplasm]. PAS chr3 0535 M9 ERADM sec Sbh1p Sss1p Ssh1p Cdc48p Ubx2p Ufd1p Npl4p complex, no gene assigned.
- PAS_chr3_0535_M9_misf_G6 [cytoplasm] => 2 N-Acetyl-D-glucosamine 1-phosphate [cytoplasm] + 7 D-Mannose [endoplasmic reticulum] + PAS_chr3_0535_misfolding [cytoplasm]. PAS chr3 0535 M9 ERAD sec Dsk2p Rad23p Png1p Uba1p complex, no gene assigned.
- PAS_chr3_0535_M8_COP_coated [endoplasmic reticulum] => PAS_chr3_0535_M8_COP_coated [cytoplasm]. PAS_chr3_0535_M8_COPII_common_ERGLA_Sec12p_Sar1p_Sec23p_Sec24p_Erv29p COPII formation, no gene assigned.
- H2O [cytoplasm] + GTP [cytoplasm] + PAS_chr3_0535_M8_COP_coated [cytoplasm] => H+ [cytoplasm] + Phosphate [cytoplasm] + GDP [cytoplasm] + PAS_chr3_0535_M8 [Golgi]. PAS_chr3_0535_M8_COPII_common_ERGLA_Ypt1p_Uso1p_bug1p_Bet3p_Bet5p_Trs20p_Trs23p_Trs31p_Trs33p COPII fusion, no gene assigned.
- 2 H2O [cytoplasm] + 2 GTP [cytoplasm] + PAS_chr3_0535_M8_GNG_G4_mature [Golgi] => 2 H+ [cytoplasm] + 2 Phosphate [cytoplasm] + 2 GDP [cytoplasm] + PAS_chr3_0535_M8_GNG_G4_mature_COPI_G1 [cytoplasm]. PAS chr3 0535 M8 GNG G4 mature GLER COPI formation Arf1p Gea2p Rer1p Erd2p Cop1p Sec26p Sec27p Sec21p Ret2p Sec28p Ret3p, no gene assigned.
- PAS_chr3_0535_M8_GNG_G4_mature_COPI_G1 [cytoplasm] => PAS_chr3_0535_mature [endoplasmic reticulum]. PAS chr3 0535 M8 GNG G4 mature GLER COPI uncoating and fission Rer1p Ret2p Cop1p Sec27p Sec21p Bet1p, no gene assigned.
- PAS_chr3_0535_mature [endoplasmic reticulum] => PAS_chr3_0535_folding [endoplasmic reticulum membrane]. PAS_chr3_0535_M8_GNG_G4_mature_GLER3_final demand, no gene assigned.
- PAS_chr3_0535_folding [endoplasmic reticulum membrane] => CERS2d16_no_1_fwd_complex [cytoplasm]. CERS2d16_no_1_fwd_complex_formation, no gene assigned.
- PAS_chr3_0535_folding [endoplasmic reticulum membrane] => CERS2d18_no_1_fwd_complex [cytoplasm]. CERS2d18_no_1_fwd_complex_formation, no gene assigned.
- PAS_chr3_0535_folding [endoplasmic reticulum membrane] => CERS424_no_1_fwd_complex [cytoplasm]. CERS424_no_1_fwd_complex_formation, no gene assigned.
- PAS_chr3_0535_folding [endoplasmic reticulum membrane] => CERS426_no_1_fwd_complex [cytoplasm]. CERS426_no_1_fwd_complex_formation, no gene assigned.
- PAS_chr3_0535_folding [endoplasmic reticulum membrane] => CERS2d24_no_1_fwd_complex [cytoplasm]. CERS2d24_no_1_fwd_complex_formation, no gene assigned.
- PAS_chr3_0535_folding [endoplasmic reticulum membrane] => CERS2d26_no_1_fwd_complex [cytoplasm]. CERS2d26_no_1_fwd_complex_formation, no gene assigned.
- PAS_chr3_0535_folding [endoplasmic reticulum membrane] => CERS324_no_1_fwd_complex [cytoplasm]. CERS324_no_1_fwd_complex_formation, no gene assigned.
- PAS_chr3_0535_folding [endoplasmic reticulum membrane] => CERS326_no_1_fwd_complex [cytoplasm]. CERS326_no_1_fwd_complex_formation, no gene assigned.
- H2O [cytoplasm] + PAS_chr3_0552_translocate_3 [cytoplasm] => PAS_chr3_0552 [endoplasmic reticulum] + PAS_chr3_0552_sp [endoplasmic reticulum]. PAS_chr3_0552 Signal peptidase, no gene assigned.
- PAS_chr3_0552_sp [endoplasmic reticulum] => PAS_chr3_0552_sp [cytoplasm]. PAS_chr3_0552_export sp to cytosol, no gene assigned.
- 8 Ubiquitin_for_Transfer [cytoplasm] + PAS_chr3_0552_M9_misf_G5 [endoplasmic reticulum] => 8 Ubiquitin [cytoplasm] + PAS_chr3_0552_M9_misf_G6 [cytoplasm]. PAS chr3 0552 M9 ERADM sec Sbh1p Sss1p Ssh1p Cdc48p Ubx2p Ufd1p Npl4p complex, no gene assigned.
- PAS_chr3_0552_M9_misf_G6 [cytoplasm] => 4 N-Acetyl-D-glucosamine 1-phosphate [cytoplasm] + 14 D-Mannose [endoplasmic reticulum] + PAS_chr3_0552_misfolding [cytoplasm]. PAS chr3 0552 M9 ERAD sec Dsk2p Rad23p Png1p Uba1p complex, no gene assigned.
- PAS_chr3_0552_M8_COP_coated [endoplasmic reticulum] => PAS_chr3_0552_M8_COP_coated [cytoplasm]. PAS_chr3_0552_M8_COPII_common_ERGLA_Sec12p_Sar1p_Sec23p_Sec24p_Erv29p COPII formation, no gene assigned.
- H2O [cytoplasm] + GTP [cytoplasm] + PAS_chr3_0552_M8_COP_coated [cytoplasm] => H+ [cytoplasm] + Phosphate [cytoplasm] + GDP [cytoplasm] + PAS_chr3_0552_M8 [Golgi]. PAS_chr3_0552_M8_COPII_common_ERGLA_Ypt1p_Uso1p_bug1p_Bet3p_Bet5p_Trs20p_Trs23p_Trs31p_Trs33p COPII fusion, no gene assigned.
- 2 H2O [cytoplasm] + 2 GTP [cytoplasm] + PAS_chr3_0552_M8_GNG_G4_mature [Golgi] => 2 H+ [cytoplasm] + 2 Phosphate [cytoplasm] + 2 GDP [cytoplasm] + PAS_chr3_0552_M8_GNG_G4_mature_COPI_G1 [cytoplasm]. PAS chr3 0552 M8 GNG G4 mature GLER COPI formation Arf1p Gea2p Rer1p Erd2p Cop1p Sec26p Sec27p Sec21p Ret2p Sec28p Ret3p, no gene assigned.
- PAS_chr3_0552_M8_GNG_G4_mature_COPI_G1 [cytoplasm] => PAS_chr3_0552_mature [endoplasmic reticulum]. PAS chr3 0552 M8 GNG G4 mature GLER COPI uncoating and fission Rer1p Ret2p Cop1p Sec27p Sec21p Bet1p, no gene assigned.
- PAS_chr3_0552_mature [endoplasmic reticulum] => PAS_chr3_0552_folding [endoplasmic reticulum membrane]. PAS_chr3_0552_M8_GNG_G4_mature_GLER3_final demand, no gene assigned.
- PAS_chr3_0552_folding [endoplasmic reticulum membrane] => UDPDOLPT_no_1_fwd_complex [cytoplasm]. UDPDOLPT_no_1_fwd_complex_formation, no gene assigned.
- 16 H2O [cytoplasm] + 16 ATP [cytoplasm] + PAS_chr3_0561_translocate_3 [cytoplasm] => 16 H+ [cytoplasm] + 16 Phosphate [cytoplasm] + 16 ADP [cytoplasm] + PAS_chr3_0561 [endoplasmic reticulum]. PAS_chr3_0561_Post_translation_PSTA_sec_BIP_NEFS_complex, no gene assigned.
- H2O [cytoplasm] + PAS_chr3_0561_translocate_3 [cytoplasm] => PAS_chr3_0561 [endoplasmic reticulum] + PAS_chr3_0561_sp [endoplasmic reticulum]. PAS_chr3_0561_Signal peptidase, no gene assigned.
- PAS_chr3_0561_sp [endoplasmic reticulum] => PAS_chr3_0561_sp [cytoplasm]. PAS_chr3_0561_export sp to cytosol, no gene assigned.
- 8 Ubiquitin_for_Transfer [cytoplasm] + PAS_chr3_0561_M9_misf_G5 [endoplasmic reticulum] => 8 Ubiquitin [cytoplasm] + PAS_chr3_0561_M9_misf_G6 [cytoplasm]. PAS chr3 0561 M9 ERADM sec Sbh1p Sss1p Ssh1p Cdc48p Ubx2p Ufd1p Npl4p complex, no gene assigned.
- PAS_chr3_0561_M9_misf_G6 [cytoplasm] => 6 N-Acetyl-D-glucosamine 1-phosphate [cytoplasm] + 21 D-Mannose [endoplasmic reticulum] + PAS_chr3_0561_misfolding [cytoplasm]. PAS chr3 0561 M9 ERAD sec Dsk2p Rad23p Png1p Uba1p complex, no gene assigned.
- PAS_chr3_0561_M8_COP_coated [endoplasmic reticulum] => PAS_chr3_0561_M8_COP_coated [cytoplasm]. PAS_chr3_0561_M8_COPII_common_ERGLA_Sec12p_Sar1p_Sec23p_Sec24p_Erv29p COPII formation, no gene assigned.
- H2O [cytoplasm] + GTP [cytoplasm] + PAS_chr3_0561_M8_COP_coated [cytoplasm] => H+ [cytoplasm] + Phosphate [cytoplasm] + GDP [cytoplasm] + PAS_chr3_0561_M8 [Golgi]. PAS_chr3_0561_M8_COPII_common_ERGLA_Ypt1p_Uso1p_bug1p_Bet3p_Bet5p_Trs20p_Trs23p_Trs31p_Trs33p COPII fusion, no gene assigned.
- 2 H2O [cytoplasm] + 2 GTP [cytoplasm] + PAS_chr3_0561_M8_GNG_G4_mature [Golgi] => 2 H+ [cytoplasm] + 2 Phosphate [cytoplasm] + 2 GDP [cytoplasm] + PAS_chr3_0561_M8_GNG_G4_mature_COPI_G1 [cytoplasm]. PAS chr3 0561 M8 GNG G4 mature GLER COPI formation Arf1p Gea2p Rer1p Erd2p Cop1p Sec26p Sec27p Sec21p Ret2p Sec28p Ret3p, no gene assigned.
- PAS_chr3_0561_M8_GNG_G4_mature_COPI_G1 [cytoplasm] => PAS_chr3_0561_mature [endoplasmic reticulum]. PAS chr3 0561 M8 GNG G4 mature GLER COPI uncoating and fission Rer1p Ret2p Cop1p Sec27p Sec21p Bet1p, no gene assigned.
- PAS_chr3_0561_mature [endoplasmic reticulum] => PAS_chr3_0561_folding [endoplasmic reticulum membrane]. PAS_chr3_0561_M8_GNG_G4_mature_GLER3_final demand, no gene assigned.
- PAS_chr3_0561_folding [endoplasmic reticulum membrane] => GTMLT_no_1_fwd_complex [cytoplasm]. GTMLT_no_1_fwd_complex_formation, no gene assigned.
- PAS_chr3_0561_folding [endoplasmic reticulum membrane] => GTHRDHpp_no_1_fwd_complex [cytoplasm]. GTHRDHpp_no_1_fwd_complex_formation, no gene assigned.
- PAS_chr3_0561_folding [endoplasmic reticulum membrane] => GLUAATRANS_no_1_fwd_complex [cytoplasm]. GLUAATRANS_no_1_fwd_complex_formation, no gene assigned.
- PAS_chr3_0561_folding [endoplasmic reticulum membrane] => GLUAATRANS_no_1_rvs_complex [cytoplasm]. GLUAATRANS_no_1_rvs_complex_formation, no gene assigned.
- PAS_chr3_0568_peptide [cytoplasm] => PAS_chr3_0568_peptide [nucleus]. Importing PAS_chr3_0568 into n, no gene assigned.
- PAS_chr3_0568_subunit [nucleus] => PAS_chr3_0568_subunit [cytoplasm]. export PAS_chr3_0568 subunit from n, no gene assigned.
- PAS_chr3_0570_peptide [cytoplasm] => PAS_chr3_0570_peptide [mitochondrion]. Importing PAS_chr3_0570 into m, no gene assigned.
- PAS_chr3_0570_subunit [mitochondrion] => PAS_chr3_0570_subunit [cytoplasm]. export PAS_chr3_0570 subunit from m, no gene assigned.
- PAS_chr3_0574_peptide [cytoplasm] => PAS_chr3_0574_peptide [nucleus]. Importing PAS_chr3_0574 into n, no gene assigned.
- PAS_chr3_0574_subunit [nucleus] => PAS_chr3_0574_subunit [cytoplasm]. export PAS_chr3_0574 subunit from n, no gene assigned.
- PAS_chr3_0576_peptide [cytoplasm] => PAS_chr3_0576_peptide [mitochondrion]. Importing PAS_chr3_0576 into m, no gene assigned.
- PAS_chr3_0576_subunit [mitochondrion] => PAS_chr3_0576_subunit [cytoplasm]. export PAS_chr3_0576 subunit from m, no gene assigned.
- PAS_chr3_0578_peptide [cytoplasm] => PAS_chr3_0578_peptide [peroxisome]. Importing PAS_chr3_0578 into p, no gene assigned.
- PAS_chr3_0578_subunit [peroxisome] => PAS_chr3_0578_subunit [cytoplasm]. export PAS_chr3_0578 subunit from p, no gene assigned.
- 17 H2O [cytoplasm] + 17 ATP [cytoplasm] + PAS_chr3_0579_translocate_3 [cytoplasm] => 17 H+ [cytoplasm] + 17 Phosphate [cytoplasm] + 17 ADP [cytoplasm] + PAS_chr3_0579 [endoplasmic reticulum]. PAS_chr3_0579_Post_translation_PSTA_sec_BIP_NEFS_complex, no gene assigned.
- H2O [cytoplasm] + PAS_chr3_0579_translocate_3 [cytoplasm] => PAS_chr3_0579 [endoplasmic reticulum] + PAS_chr3_0579_sp [endoplasmic reticulum]. PAS_chr3_0579_Signal peptidase, no gene assigned.
- PAS_chr3_0579_sp [endoplasmic reticulum] => PAS_chr3_0579_sp [cytoplasm]. PAS_chr3_0579_export sp to cytosol, no gene assigned.
- 8 Ubiquitin_for_Transfer [cytoplasm] + PAS_chr3_0579_M9_misf_G5 [endoplasmic reticulum] => 8 Ubiquitin [cytoplasm] + PAS_chr3_0579_M9_misf_G6 [cytoplasm]. PAS_chr3_0579_M9_Survaliancecplx formation of misfoled protein_Yos9p_Hrd1p_Hrd3p, no gene assigned.

Subsystem: Transport